Phospholipid Biosynthesis CL(15:0/15:0/16:1(9Z)/22:0) (PW760684)

Organism: Escherichia coli
Category: Metabolic

Summary:
Phospholipids are membrane components in E. coli. The major phospholipids of E. coli are phosphatidylethanolamine, phosphatidylglycerol and cardiolipin. All phospholipids contain sn-glycerol-3-phosphate esterified with fatty acids at the sn-1 and sn-2 positions. The reaction starts from a glycerone phosphate (dihydroxyacetone phosphate) produced in glycolysis. The glycerone phosphate is transformed to a sn-glycerol 3-phosphate (glycerol 3 phosphate) by NADPH driven glycerol-3-phosphate dehydrogenase. Sn-glycerol 3-phosphate is transformed to a 1-acyl-sn-glycerol 3-phosphate(1-oleyl-2-lyso-phosphatidate , 1-palmitoylglycerol 3-phosphate , 1-stearoyl-sn-glycerol 3-phosphate). This can be achieve by a sn-glycerol-3-phosphate 1-0-acyltransferase that interacts either with a long-chain acyl-CoA or with an acyl-[acp]. The 1-acyl-sn-glycerol 3-phosphate is transformed into a 1,2-diacyl-sn-glycerol 3-phosphate through a 1-acylglycerol-3-phosphate O-acyltransferase. This compound is then converted into a CPD-diacylglycerol through a CTP (phosphatidate cytididyltransferase. CPD-diacylglycerol can be transformed either to a L-1-phosphatidylserine or a L-1-phosphatidylglycerol-phosphate through a phosphatidylserine synthase or a phosphatidylglycerophosphate synthase respectively. The L-1-phosphatidylserine transforms into L-1-phosphatidylethanolamine through a phosphatidylserine decarboxylase, o the other hand L-1-phosphatidylglycerol-phosphate gets transformed into a L-1-phosphatidyl-glycerol through a phosphatidylglycerophosphatase. These 2 products combines produce a cardiolipin and a ethanolamine. The L-1 phosphatidyl-glycerol can also interact with cardiolipin synthase resulting in a glycerol and a cardiolipin.

Proteins:
Glycerol-3-phosphate dehydrogenase [NAD(P)+] (gpsA, P0A6S7); Glycerol-3-phosphate acyltransferase (plsB, P0A7A7); 1-acyl-sn-glycerol-3-phosphate acyltransferase (plsC, P26647); Phosphatidate cytidylyltransferase (cdsA, P0ABG1); CDP-diacylglycerol--serine O-phosphatidyltransferase (pssA, P23830); Phosphatidylserine decarboxylase proenzyme (psd, P0A8K1); CDP-diacylglycerol--glycerol-3-phosphate 3-phosphatidyltransferase (pgsA, P0ABF8); Phosphatidylglycerophosphatase B (pgpB, P0A924); Phosphatidylglycerophosphatase A (pgpA, P18200); Cardiolipin synthase C (clsC, P75919)

Metabolites:
CDP-DG(15:0/15:0); Cytidine monophosphate; Cytidine triphosphate; DG(15:0/15:0/0:0); Dihydroxyacetone phosphate; Ethanolamine; Glycerol 3-phosphate; L-Serine; LysoPA(15:0/0:0); NADP; NADPH; PE(15:0/15:0); Pentadecanoyl-CoA; PG(15:0/15:0); PGP(15:0/15:0); PS(15:0/15:0)

Reactions among these elements:
1. DG(15:0/15:0/0:0) + Hydrogen Ion + Cytidine triphosphate => CDP-DG(15:0/15:0) + Pyrophosphate; catalyst: CDP-diglyceride synthetase (cdsA)
2. CDP-DG(15:0/15:0) + L-Serine => Cytidine monophosphate + Hydrogen Ion + PS(15:0/15:0); catalyst: phosphatidylserine synthase (pssA)
3. PS(15:0/15:0) + Hydrogen Ion => Carbon dioxide + PE(15:0/15:0); catalyst: phosphatidylserine decarboxylase (psd)
4. Dihydroxyacetone phosphate + Hydrogen Ion + NADPH => NADP + Glycerol 3-phosphate; catalyst: glycerol-3-phosphate dehydrogenase (aerobic) (gpsA)
5. CDP-DG(15:0/15:0) + Glycerol 3-phosphate => PGP(15:0/15:0) + Hydrogen Ion + Cytidine monophosphate; catalyst: CDP-diacylglycerol--glycerol-3-phosphate 3-phosphatidyltransferase, phosphatidylglycerophosphate synthase (pgsA)
6. PGP(15:0/15:0) + Water => PG(15:0/15:0) + Phosphate; catalyst: phosphatidylglycerophosphatase  (pgpB, pgpA)
7. Pentadecanoyl-CoA + Glycerol 3-phosphate => Coenzyme A + LysoPA(15:0/0:0); catalyst: Glycerol-3-phosphate acyltransferase, glycerol-3-phosphate acyltransferase (plsB)

References:
PMID 26443744